# Folate biosynthesis - Methanosarcina siciliae T4/M
KEGG pathway msw00790
Organism: Methanosarcina siciliae T4/M (Prokaryotes > Archaea > Methanobacteriota > Methanosarcina)
The steps and any description are KEGG's general ones. This genome's genes are matched to them by orthology.
Class: Metabolism > Metabolism of cofactors and vitamins

Molybdenum cofactor biosynthesis, GTP => molybdenum cofactor (module M00880, complete in this genome):
1) GTP => (8S)-3',8-Cyclo-7,8-dihydroguanosine 5'-triphosphate. GTP + S-Adenosyl-L-methionine + Reduced acceptor <=> (8S)-3',8-Cyclo-7,8-dihydroguanosine 5'-triphosphate + 5'-Deoxyadenosine + L-Methionine + Acceptor (R09394, EC 4.1.99.22). Catalysed by GTP 3',8-cyclase: MSSIT_0075.
2) (8S)-3',8-Cyclo-7,8-dihydroguanosine 5'-triphosphate => Precursor Z. (8S)-3',8-Cyclo-7,8-dihydroguanosine 5'-triphosphate + H2O <=> Precursor Z + Diphosphate (R11372, EC 4.6.1.17). Catalysed by cyclic pyranopterin monophosphate synthase: MSSIT_2879.
3) Precursor Z => Molybdopterin. Precursor Z + 2 Thiocarboxy-[sulfur-carrier protein] <=> Molybdopterin + 2 Sulfur-carrier protein (R09395, EC 2.8.1.12). Catalysed by molybdopterin synthase catalytic subunit: MSSIT_1822.
4) Molybdopterin => Adenylated molybdopterin. ATP + Molybdopterin <=> Diphosphate + Adenylated molybdopterin (R09726, EC 2.7.7.75). Catalysed by molybdopterin adenylyltransferase: MSSIT_0155.
5) Adenylated molybdopterin => Molybdoenzyme molybdenum cofactor. Adenylated molybdopterin + Molybdate <=> Molybdoenzyme molybdenum cofactor + AMP + H2O (R09735, EC 2.10.1.1). Catalysed by molybdopterin molybdotransferase: MSSIT_3631, MSSIT_3558.

Further reactions:
7,8-Dihydroneopterin 3'-triphosphate => 7,8-Dihydroneopterin. 7,8-Dihydroneopterin 3'-triphosphate + 3 H2O <=> 7,8-Dihydroneopterin + 3 Orthophosphate (R04620, EC 3.1.3.1). Catalysed by alkaline phosphatase: MSSIT_3637.
7,8-Dihydroneopterin => 6-(Hydroxymethyl)-7,8-dihydropterin. 7,8-Dihydroneopterin <=> Glycolaldehyde + 6-(Hydroxymethyl)-7,8-dihydropterin (R03504, EC 4.1.2.25). Catalysed by dihydroneopterin aldolase: MSSIT_0086.
6-(Hydroxymethyl)-7,8-dihydropterin => 6-Hydroxymethyl-7,8-dihydropterin diphosphate. ATP + 6-(Hydroxymethyl)-7,8-dihydropterin <=> AMP + 6-Hydroxymethyl-7,8-dihydropterin diphosphate (R03503, EC 2.7.6.3). Catalysed by 2-amino-4-hydroxy-6-hydroxymethyldihydropteridine diphosphokinase: MSSIT_1472.
6-(Hydroxymethyl)-7,8-dihydropterin => Dihydropteroate. 6-(Hydroxymethyl)-7,8-dihydropterin + 4-Aminobenzoate <=> Dihydropteroate + H2O (R03066, EC 2.5.1.15). Catalysed by dihydropteroate synthase: MSSIT_1099.
6-Hydroxymethyl-7,8-dihydropterin diphosphate => Dihydropteroate. 6-Hydroxymethyl-7,8-dihydropterin diphosphate + 4-Aminobenzoate <=> Diphosphate + Dihydropteroate (R03067, EC 2.5.1.15). Catalysed by dihydropteroate synthase: MSSIT_1099.
7,8-Dihydroneopterin 3'-triphosphate => 6-Carboxy-5,6,7,8-tetrahydropterin. 7,8-Dihydroneopterin 3'-triphosphate + H2O <=> 6-Carboxy-5,6,7,8-tetrahydropterin + Acetaldehyde + Triphosphate (R09959, EC 4.1.2.50). Catalysed by 6-pyruvoyltetrahydropterin/6-carboxytetrahydropterin synthase: MSSIT_3485.
6-Carboxy-5,6,7,8-tetrahydropterin => 7-Carboxy-7-carbaguanine. 6-Carboxy-5,6,7,8-tetrahydropterin <=> 7-Carboxy-7-carbaguanine + Ammonia (R10002, EC 4.3.99.3). Catalysed by 7-carboxy-7-deazaguanine synthase: MSSIT_3484.
7-Carboxy-7-carbaguanine => 7-Cyano-7-carbaguanine. 2 ATP + Ammonia + 7-Carboxy-7-carbaguanine <=> 2 AMP + 2 Diphosphate + 7-Cyano-7-carbaguanine (R09978, EC 6.3.4.20). Catalysed by 7-cyano-7-deazaguanine synthase: MSSIT_3482.
7,8-Dihydroneopterin 3'-triphosphate => 6-Pyruvoyltetrahydropterin. 7,8-Dihydroneopterin 3'-triphosphate <=> 6-Pyruvoyltetrahydropterin + Triphosphate (R04286, EC 4.2.3.12). Catalysed by 6-pyruvoyltetrahydropterin/6-carboxytetrahydropterin synthase: MSSIT_3485.
GTP => 7,8-Dihydroneopterin 2',3'-cyclic phosphate. GTP + H2O <=> 7,8-Dihydroneopterin 2',3'-cyclic phosphate + Formate + Diphosphate (R10348, EC 3.5.4.39). Catalysed by GTP cyclohydrolase IV: MSSIT_3864.
4-(beta-D-Ribofuranosyl)aniline 5'-phosphate + 6-Hydroxymethyl-7,8-dihydropterin diphosphate => N-[(7,8-Dihydropterin-6-yl)methyl]-4-(beta-D-ribofuranosyl)aniline 5'-phosphate. 6-Hydroxymethyl-7,8-dihydropterin diphosphate + 4-(beta-D-Ribofuranosyl)aniline 5'-phosphate <=> N-[(7,8-Dihydropterin-6-yl)methyl]-4-(beta-D-ribofuranosyl)aniline 5'-phosphate + Diphosphate (R10339, EC 2.5.1.105). Catalysed by 7,8-dihydropterin-6-yl-methyl-4-(beta-D-ribofuranosyl)aminobenzene 5'-phosphate synthase: MSSIT_1841, MSSIT_3680.
Molybdoenzyme molybdenum cofactor => Guanylyl molybdenum cofactor. Molybdoenzyme molybdenum cofactor + GTP <=> Guanylyl molybdenum cofactor + Diphosphate (R11581, EC 2.7.7.77). Catalysed by molybdenum cofactor guanylyltransferase: MSSIT_1823.
5,6,7,8-Tetrahydromethanopterin => Tetrahydrosarcinapterin. ATP + 5,6,7,8-Tetrahydromethanopterin + L-Glutamate <=> ADP + Orthophosphate + Tetrahydrosarcinapterin (R09594, EC 6.3.2.33). Catalysed by tetrahydromethanopterin:alpha-L-glutamate ligase: MSSIT_2508.
7,8-Dihydromethanopterin => 5,6,7,8-Tetrahydromethanopterin. 5,6,7,8-Tetrahydromethanopterin + Acceptor <=> 7,8-Dihydromethanopterin + Reduced acceptor (R10802, EC 1.5.99.15). Catalysed by dihydromethanopterin reductase (acceptor): MSSIT_0615.
5-Phospho-alpha-D-ribose 1-diphosphate + 4-Hydroxybenzoate => 4-(beta-D-Ribofuranosyl)phenol 5'-phosphate. 5-Phospho-alpha-D-ribose 1-diphosphate + 4-Hydroxybenzoate <=> 4-(beta-D-Ribofuranosyl)phenol 5'-phosphate + CO2 + Diphosphate (R11102, EC 2.4.2.54). Catalysed by beta-ribofuranosylaminobenzene 5'-phosphate synthase: MSSIT_3347, MSSIT_0290.

Compounds on the reference map, across all species:
GTP; Tetrahydrofolate; 5-Phospho-alpha-D-ribose 1-diphosphate; 4-Hydroxybenzoate; Chorismate; Glycolaldehyde; Dihydrobiopterin; Tetrahydrobiopterin; Dihydrofolate; Folate; 4-Aminobenzoate; Sepiapterin; Dihydropteroate; 5,6,7,8-Tetrahydromethanopterin; 6-(Hydroxymethyl)-7,8-dihydropterin; 2,5-Diamino-6-(5-phospho-D-ribosylamino)pyrimidin-4(3H)-one; Pyrimidodiazepine; 7,8-Dihydrobiopterin; THF-polyglutamate; 6-Pyruvoyltetrahydropterin; 6-Lactoyl-5,6,7,8-tetrahydropterin; 6-Hydroxymethyl-7,8-dihydropterin diphosphate; 7,8-Dihydroneopterin; 7,8-Dihydroneopterin 3'-triphosphate; Formamidopyrimidine nucleoside triphosphate; 2,5-Diaminopyrimidine nucleoside triphosphate; Molybdopterin; Dihydroneopterin phosphate; Neopterin; 7,8-Dihydromethanopterin; 2,5-Diamino-6-(5'-triphosphoryl-3',4'-trihydroxy-2'-oxopentyl)-amino-4-oxopyrimidine; Biopterin; THF-L-glutamate; 4-Amino-4-deoxychorismate; 4a-Hydroxytetrahydrobiopterin; 7-Cyano-7-carbaguanine; 7-Aminomethyl-7-carbaguanine; Molybdoenzyme molybdenum cofactor; Precursor Z; Tetrahydrosarcinapterin; Adenylated molybdopterin; Guanylyl molybdenum cofactor; 6-Carboxy-5,6,7,8-tetrahydropterin; 7-Carboxy-7-carbaguanine; L-threo-Tetrahydrobiopterin; 4-(beta-D-Ribofuranosyl)aniline 5'-phosphate; N-[(7,8-Dihydropterin-6-yl)methyl]-4-(beta-D-ribofuranosyl)aniline 5'-phosphate; 7,8-Dihydroneopterin 2'-phosphate; 7,8-Dihydroneopterin 2',3'-cyclic phosphate; 5,6,7,8-Tetrahydromonapterin; 7,8-Dihydromonapterin; 7,8-Dihydroxanthopterin; 7,8-Dihydromonapterin 3'-triphosphate; 4-(beta-D-Ribofuranosyl)phenol 5'-phosphate; (8S)-3',8-Cyclo-7,8-dihydroguanosine 5'-triphosphate; Cytidylyl molybdenum cofactor; Thio-molybdenum cofactor; 6-(1'-Hydroxy-2'-oxopropyl)-tetrahydropterin

Modules complete in this genome:
Molybdenum cofactor biosynthesis, GTP => molybdenum cofactor (M00880)

Related pathways:
Purine metabolism; Benzoate degradation; Phenylalanine, tyrosine and tryptophan biosynthesis; One carbon pool by folate; Methane metabolism
